1262876.0 (lanl/friendlyNets): Phenylalanine, tyrosine and tryptophan biosynthesis
Organism: Eggerthella sp. CAG:298
14 reactions and 14 genes.
The model file names no subsystems; reactions are grouped by the subsystem or pathway that their identifiers have in BiGG, VMH, KEGG or MetaCyc, so a group may be only a fragment of its pathway.

reaction | equation | compartment | EC | gene rule | PMID
rxn01739_c0: ATP:shikimate 3-phosphotransferase | Shikimate + ATP → 3-phosphoshikimate + ADP + H+ | cytosol | 2.7.1.71 | CDD60030.1 or CDD60548.1 | -
rxn02476_c0: Phosphoenolpyruvate:3-phosphoshikimate 5-O-(1-carboxyvinyl)-transferase | Phosphoenolpyruvate + 3-phosphoshikimate ⇌ Phosphate + 5-O--1-Carboxyvinyl-3-phosphoshikimate | cytosol | 2.5.1.19 | CDD60191.1 | -
rxn01255_c0: 5-O-(1-Carboxyvinyl)-3-phosphoshikimate phosphate-lyase (chorismate-forming) | 5-O--1-Carboxyvinyl-3-phosphoshikimate → Phosphate + Chorismate | cytosol | 4.2.3.5 | CDD60032.1 | -
rxn01256_c0: Chorismate pyruvatemutase | Chorismate → Prephenate | cytosol | 5.4.99.5 | CDD59153.1 or CDD59638.1 | -
rxn01268_c0: Prephenate:NAD+ oxidoreductase(decarboxylating) | NAD + Prephenate → NADH + p-hydroxyphenylpyruvate + CO2 | cytosol | 1.3.1.12 | CDD60191.1 or CDD60192.1 | -
rxn01269_c0: Prephenate:NADP+ oxidoreductase(decarboxylating) | NADP + Prephenate → NADPH + CO2 + p-hydroxyphenylpyruvate | cytosol | 1.3.1.13 | CDD60192.1 | -
rxn01000_c0: prephenate hydro-lyase (decarboxylating; phenylpyruvate-forming) | H+ + Prephenate → Phenylpyruvate + H2O + CO2 | cytosol | 4.2.1.51, 4.2.1.91 | CDD59153.1 or CDD59638.1 | -
rxn01740_c0: Shikimate:NADP+ 3-oxidoreductase | NADP + Shikimate ⇌ 3-Dehydroshikimate + NADPH + H+ | cytosol | 1.1.1.25, 1.1.1.282 | CDD60630.1 or CDD59950.1 or CDD60547.1 or CDD59956.1 | -
rxn04662_c0: shikimate:NAD+ 3-oxidoreductase | NAD + Shikimate ⇌ NADH + H+ + 3-Dehydroshikimate | cytosol | 1.1.1.-, 1.1.1.282 | CDD60547.1 or CDD59956.1 | -
rxn01363_c0: L-quinate:NAD+ 3-oxidoreductase | Quinate + NAD ⇌ NADH + H+ + 5-Dehydroquinate | cytosol | 1.1.1.24, 1.1.1.282 | CDD60547.1 or CDD59956.1 | -
rxn02213_c0: 3-Dehydroquinate hydro-lyase | 5-Dehydroquinate → H2O + 3-Dehydroshikimate | cytosol | 4.2.1.10 | CDD58296.1 | -
rxn04661_c0: L-quinate:NADP+ 3-oxidoreductase | NADP + Quinate ⇌ NADPH + H+ + 5-Dehydroquinate | cytosol | 1.1.1.282 | CDD60547.1 or CDD59956.1 | -
rxn01332_c0: Phosphoenolpyruvate:D-erythrose-4-phosphate C-(1-carboxyvinyl)transferase (phosphate hydrolysing, 2-carboxy-2-oxoethyl-forming) | H2O + Phosphoenolpyruvate + D-Erythrose4-phosphate → Phosphate + DAHP | cytosol | 2.5.1.54, 4.1.2.15 | CDD59155.1 | -
rxn02212_c0: 2-Dehydro-3-deoxy-D-arabino-heptonate 7-phosphate phosphate-lyase (cyclyzing) | DAHP → 5-Dehydroquinate + Phosphate | cytosol | 4.2.3.4 | CDD60028.1 | -